Naphthalene degradation - Staphylococcus aureus subsp. aureus FDAARGOS_5
KEGG pathway sauf00626
Organism: Staphylococcus aureus subsp. aureus FDAARGOS_5 (Prokaryotes > Bacteria > Bacilli > Staphylococcus)
Genes are placed on KEGG's reference pathway by orthology. The organism may not use every step.
Class: Metabolism > Xenobiotics biodegradation and metabolism

## Reactions
- 1-Hydroxymethylnaphthalene => 1-Naphthaldehyde. 1-Hydroxymethylnaphthalene + NAD+ <=> 1-Naphthaldehyde + NADH + H+ (R06917, EC 1.1.1.1). Catalysed by acetaldehyde dehydrogenase / alcohol dehydrogenase: X998_0131; alcohol dehydrogenase, propanol-preferring: X998_0655.
- (2-Naphthyl)methanol => 2-Naphthaldehyde. (2-Naphthyl)methanol + NAD+ <=> 2-Naphthaldehyde + NADH + H+ (R06927, EC 1.1.1.1). Catalysed by acetaldehyde dehydrogenase / alcohol dehydrogenase: X998_0131; alcohol dehydrogenase, propanol-preferring: X998_0655.
